De Novo Triacylglycerol Biosynthesis TG(19:0/21:0/18:0) (SMP0104630, PW105671)

Organism: Rattus norvegicus
Category: Metabolic

Description:
A triglyceride (TG, triacylglycerol, TAG, or triacylglyceride) is an ester derived from glycerol and three fatty acids. Triglycerides are the main constituents of body fat in humans and other animals, as well as vegetable fat. They are also present in the blood to enable the bidirectional transference of adipose fat and blood glucose from the liver, and are a major component of human skin oils (Wikipedia). De novo biosynthesis of triglycerides is also known as the phosphatidic acid pathway, and it is mainly associated with the liver and adipose tissue. All membrane-localized enzymes are coloured dark green in the image. First, dihydroxyacetone phosphate (or glycerone phosphate) from glycolysis is used by the cytosolic enzyme glycerol-3-phosphate dehydrogenase [NAD(+)] to synthesize sn-glycerol 3-phosphate. Second, the mitochondrial outer membrane enzyme glycerol-3-phosphate acyltransferase esterifies an acyl-group to the sn-1 position of sn-glycerol 3-phosphate to form 1-acyl-sn-glycerol 3-phosphate (lysophosphatidic acid or LPA). The next three steps are localized to the endoplasmic reticulum membrane. The enzyme 1-acyl-sn-glycerol-3-phosphate acyltransferase converts LPA into phosphatidic acid (1,2-diacyl-sn-glycerol 3-phosphate) by esterifying an acyl-group to the sn-2 position of the glycerol backbone. Next, magnesium-dependent phosphatidate phosphatase catalyzes the conversion of phosphatidic acid into diacylglycerol. Last, the enzyme diacylglycerol O-acyltransferase synthesizes triacylglycerol from diacylglycerol and a fatty acyl-CoA.

Steps:
1. NADH + Dihydroxyacetone phosphate + Hydrogen Ion => NAD + Glycerol 3-phosphate; catalysed by Glycerol-3-phosphate dehydrogenase [NAD(+)], cytoplasmic (Gpd1l)
2. Nonadecanoyl-CoA + Glycerol 3-phosphate => Coenzyme A + LPA(19:0/0:0); catalysed by Glycerol-3-phosphate acyltransferase 2, mitochondrial (Gpat2)
3. Transport: LPA(19:0/0:0) [Mitochondrial Outer Membrane] => LPA(19:0/0:0) [Endoplasmic Reticulum Membrane]
4. Heneicosanoyl-CoA + LPA(19:0/0:0) => Coenzyme A + PA(19:0/21:0); catalysed by 1-acylglycerol-3-phosphate O-acyltransferase 1
5. Water + PA(19:0/21:0) => DG(19:0/21:0/0:0) + Phosphate; catalysed by Lipin 2
6. Stearoyl-CoA + DG(19:0/21:0/0:0) => Coenzyme A + TG(19:0/21:0/18:0); catalysed by Diacylglycerol O-acyltransferase (Dgat1)

Linked pathways:
Glycolysis via Dihydroxyacetone phosphate

Proteins:
Glycerol-3-phosphate dehydrogenase [NAD(+)] (Gpd1l, D3ZAP9); Glycerol-3-phosphate acyltransferase 2, mitochondrial (Gpat2, D3ZI76); 1-acylglycerol-3-phosphate O-acyltransferase 1; Lipin 2; Diacylglycerol O-acyltransferase 1 (Dgat1, Q9ERM3)

Metabolites:
Coenzyme A; DG(19:0/21:0/0:0); Dihydroxyacetone phosphate; Glycerol 3-phosphate; Heneicosanoyl-CoA; Hydrogen Ion; LPA(19:0/0:0); NAD; NADH; Nonadecanoyl-CoA; PA(19:0/21:0); Phosphate; Stearoyl-CoA; TG(19:0/21:0/18:0); Water